Bacterial secretion system - Salmonella enterica subsp. enterica serovar 4,[5],12:i:- 08-1736
KEGG pathway seen03070
Organism: Salmonella enterica subsp. enterica serovar 4,[5],12:i:- 08-1736 (Prokaryotes > Bacteria > Enterobacteria > Salmonella)
Projected from a reference pathway through KEGG orthologs, so not all of it need apply to this organism.
Class: Environmental Information Processing > Membrane transport

Gram-negative bacteria secrete a wide range of proteins whose functions include biogenesis of organelles, such as pilli and flagella, nutrient acquisition, virulence, and efflux of drugs and other toxins. Six distinct secretion systems have been shown to mediate protein export through the inner and outer membranes of Gram-negative bacteria. These pathways are highly conserved throughout the Gram-negative bacterial species. In Gram-positive bacteria, secreted proteins are commonly translocated across the single membrane by the Sec pathway or the two-arginine (Tat) pathway.

Genes:
* tolC (SE451236_22055): outer membrane channel protein [K12340]
* SE451236_12895: type III secretion system needle protein SsaG [K03221]
* SE451236_20460: type III secretion system needle complex protein PrgI [K03221]
* SE451236_12835: outer membrane secretin SsaC [K03219]
* SE451236_12910: type III secretion system lipoprotein SsaJ [K03222]
* ssaR (SE451236_12960): flagellar biosynthesis protein FliP [K03226]
* fliQ (SE451236_12965): flagellar biosynthesis protein FliQ [K03227]
* SE451236_12970: type III secretion system protein SsaT [K03228]
* SE451236_12975: secretion system apparatus protein SsaU [K03229]
* SE451236_12935: secretion system apparatus protein SsaV [K03230]
* SE451236_20575: type III secretion system protein InvA [K03230]
* SE451236_12940: type III secretion system ATPase [K03224; EC 7.4.2.8]
* SE451236_12955: type III secretion system protein SsaQ [K03225]
* SE451236_20550: type III secretion system protein SpaO [K03225]
* secD (SE451236_08055): preprotein translocase subunit SecD [K03072]
* SE451236_08060: preprotein translocase subunit SecF [K03074]
* secE (SE451236_00165): preprotein translocase subunit SecE [K03073]
* secG (SE451236_22560): preprotein translocase subunit SecG [K03075]
* secY (SE451236_03805): preprotein translocase subunit SecY [K03076]
* yajC (SE451236_08050): preprotein translocase subunit YajC [K03210]
* SE451236_01690: membrane protein insertase [K03217]
* secA (SE451236_06695): preprotein translocase subunit SecA [K03070; EC 7.4.2.8]
* SE451236_06690: SecA regulator SecM [K13301]
* SE451236_03060: cell division protein FtsY [K03110]
* SE451236_02415: preprotein translocase subunit SecB [K03071]
* SE451236_19850: signal recognition particle protein Srp54 [K03106; EC 3.6.5.4]
* tatA (SE451236_01030): preprotein translocase subunit TatA [K03116]
* SE451236_01025: translocase [K03117]
* SE451236_01020: twin-arginine protein translocation system subunit TatC [K03118]
* tatE (SE451236_09185): preprotein translocase subunit TatE [K03425]
* SE451236_07460: type VI secretion protein Vgr [K11904]
* SE451236_07395: Hcp1 family type VI secretion system effector [K11903]
* SE451236_07410: Hcp1 family type VI secretion system effector [K11903]
* SE451236_21775: hypothetical protein [K11903]
* SE451236_07415: outer membrane lipoprotein [K11906]
* SE451236_07440: membrane protein [K11891]
* SE451236_07425: membrane protein [K11892]
* SE451236_07380: protein disaggregation chaperone [K11907]
